Cardiolipin Biosynthesis CL(14:0/14:1(9Z)/18:1(9Z)/22:0) (SMP0007773, PW008631)

Organism: Saccharomyces cerevisiae
Category: Metabolic

Description:
The biosynthesis of cardiolipin (CL) begins in the endoplasmic reticulum. Glycerone phosphate interacts with an NADPH resulting in the release of NADP and glycerol 3-phosphate. Glycerol 3-phosphate reacts with glycerol-3-phosphate O-acyltransferase resulting in the release of 1-acyl-sn-glycerol 3-phosphate (lysophosphatidic acid or LysoPA). The resulting compound reacts with an acyl-CoA via lysophosphatidate acyltransferase, resulting in the release of a phosphatidic acid (PA or 1,2-diacyl-sn-glycerol 3-phosphate). Phosphatidic acid is transported to the mitochondrial outer membrane. Once in, it gets transported into the mitochondrial inner membrane. The phosphatidic acid reacts with cytidine triphosphate through a phosphatidate cytidyltransferase resulting in the release of a CDP-diacylglycerol (CDP-DG). The resulting compound reacts with a glycerol 3-phosphate through a CDP-diacylglycerol-glycerol-3-phosphate 3-phosphatidyltransferase resulting in the release of cytidine monophosphate and phosphatidylglycerophosphate (PGP). PGP reacts with phosphatidylglycerophosphatase GEP4 resulting in the release of phosphatidylglycerol (PG). PG reacts with a CDP-DG through a cardiolipin synthase resulting in the release of CL and cytidine monophosphate. Cardiolipin remodelling begins with the removal of an acyl chain to form 1-monolysocardiolipin (1-MLCL) via the lipase Cld1p. This is followed by the enzyme Taz1p transferring an acyl chain from a phospholipid (e.g. phosphatidylcholine) to reform cardiolipin.

Steps:
1. Hydrogen Ion + Glycerone phosphate + NADPH => NADP + Glycerol 3-phosphate
2. (2E)-Hexadecenoyl-CoA + Glycerol 3-phosphate => Coenzyme A + 1-palmitoylglycerol 3-phosphate; catalyst: Glycerol-3-phosphate O-acyltransferase (GPT2, SCT1)
3. Palmityl-CoA + 1-palmitoylglycerol 3-phosphate => Coenzyme A + PA(14:0/14:1(9Z)); catalyst: oleoyl-CoA: lysophosphatidate acyltransferase (LOA1, ALE1, TGL4, SLC1, TGL5)
4. Transport: PA(14:0/14:1(9Z)) [Mitochondrial Outer Membrane] => PA(14:0/14:1(9Z)) [Inner Membrane]; transporter: Ups1/Mdm35p heterodimer (UPS1, MDM35)
5. Transport: PA(14:0/14:1(9Z)) [Endoplasmic Reticulum] => PA(14:0/14:1(9Z)) [Mitochondrial Outer Membrane]; transporter: ERMES COMPLEX (MMM1, MDM12, MDM10, MDM34)
6. PA(14:0/14:1(9Z)) + Cytidine triphosphate + Hydrogen Ion => CDP-DG(14:0/14:1(9Z)) + Pyrophosphate; catalyst: Phosphatidate cytidylyltransferase (CDS1, TAM41); EC 2.7.7.41
7. CDP-DG(14:0/14:1(9Z)) + Glycerol 3-phosphate => Cytidine monophosphate + PGP(16:0/16:0) + Hydrogen Ion; catalyst: CDP-diacylglycerol--glycerol-3-phosphate 3-phosphatidyltransferase (PGS1); EC 2.7.8.5
8. Water + PGP(16:0/16:0) => PG(16:0/16:0) + Phosphate; catalyst: Phosphatidylglycerophosphatase GEP4, mitochondrial (GEP4); EC 3.1.3.27
9. PG(16:0/16:0) + CDP-DG(18:1(9Z)/22:0) => Cytidine monophosphate + Hydrogen Ion + CL(14:0/14:1(9Z)/18:1(9Z)/22:0); catalyst: Cardiolipin synthase (CMP-forming) (CRD1); EC 2.7.8.41
10. CL(14:0/14:1(9Z)/18:1(9Z)/22:0) => CL(14:0/14:1(9Z)/18:1(9Z)/22:0) (the change is not specified)
11. CL(14:0/14:1(9Z)/18:1(9Z)/22:0) => 1-MLCL(0:0/14:0/14:1(9Z)/18:1(9Z)); catalyst: lipase Cldp1 (CENPK1137D_3078)
12. 1-MLCL(0:0/14:0/14:1(9Z)/18:1(9Z)) => 2-MLCL(14:0/14:1(9Z)/18:1(9Z)/0:0)
13. 2-MLCL(14:0/14:1(9Z)/18:1(9Z)/0:0) => 2-MLCL(14:0/14:1(9Z)/18:1(9Z)/0:0) (the change is not specified)
14. 2-MLCL(14:0/14:1(9Z)/18:1(9Z)/0:0) => CL(14:0/14:1(9Z)/18:1(9Z)/22:0); catalyst: transacylase Taz1p (CENPK1137D_1833)

Proteins:
Glycerol-3-phosphate O-acyltransferase 2 (GPT2, P36148); Glycerol-3-phosphate O-acyltransferase 1 (SCT1, P32784); acyl-CoA:lyso-phospholipid acyltransferase (ALE1, Q08548); Probable 1-acyl-sn-glycerol-3-phosphate acyltransferase (SLC1, P33333); Lipase 4 (TGL4, P36165); Lysophosphatidic acid:oleoyl-CoA acyltransferase 1 (LOA1, Q06508); Lipase 5 (TGL5, Q12043); CDP-diacylglycerol--glycerol-3-phosphate 3-phosphatidyltransferase (PGS1, P25578); Phosphatidate cytidylyltransferase, mitochondrial (TAM41, P53230); Phosphatidylglycerophosphatase GEP4, mitochondrial (GEP4, P38812); Protein UPS1, mitochondrial (UPS1, Q05776); Mitochondrial distribution and morphology protein 34 (MDM34, P53083); Phosphatidate cytidylyltransferase (CDS1, P38221); Mitochondrial distribution and morphology protein 35 (MDM35, O60200); Maintenance of mitochondrial morphology protein 1 (MMM1, P41800); Mitochondrial distribution and morphology protein 10 (MDM10, P18409); Mitochondrial distribution and morphology protein 12 (MDM12, Q92328); Cardiolipin synthase (CMP-forming) (CRD1, Q07560); lipase Cldp1 (CENPK1137D_3078, N1P9W4); transacylase Taz1p (CENPK1137D_1833, N1NWI7)

Metabolites:
(2E)-Hexadecenoyl-CoA; 1-MLCL(0:0/14:0/14:1(9Z)/18:1(9Z)); 1-palmitoylglycerol 3-phosphate; 2-MLCL(14:0/14:1(9Z)/18:1(9Z)/0:0); CDP-DG(14:0/14:1(9Z)); CDP-DG(18:1(9Z)/22:0); CL(14:0/14:1(9Z)/18:1(9Z)/22:0); Coenzyme A; Cytidine monophosphate; Cytidine triphosphate; Glycerol 3-phosphate; Glycerone phosphate; Hydrogen Ion; NADP; NADPH; PA(14:0/14:1(9Z)); PG(16:0/16:0); PGP(16:0/16:0); Palmityl-CoA; Phosphate; Pyrophosphate; Water